One subsystem of rBioNetDB (TheMEMOLab/SalmonMicrobialGenomeAtlas_SMGA), a genome-scale metabolic model of an organism or community that the file does not name: 29 reactions.
The model file names no subsystems; reactions are grouped by the subsystem or pathway that their identifiers have in BiGG, VMH, KEGG or MetaCyc, so a group may be only a fragment of its pathway.

1. Amidase, EC 3.5.1.11, 3.5.1.4
   H2O + 2 Phenylacetamide C8H9NO => Ammonium + Phenylacetic acid  (cytosol)

2. 3-deoxy-D-arabino-heptulosonate 7-phosphate synthetase, EC 2.5.1.54
   H2O + Phosphoenolpyruvate + D-Erythrose 4-phosphate => Phosphate + 2-Dehydro-3-deoxy-D-arabino-heptonate 7-phosphate  (cytosol)

3. 3-dehydroquinate synthase, EC 4.2.3.4
   2-Dehydro-3-deoxy-D-arabino-heptonate 7-phosphate => Phosphate + 3-Dehydroquinate  (cytosol)

4. 3-dehydroquinate dehydratase, irreversible, EC 4.2.1.10
   3-Dehydroquinate => H2O + 3-Dehydroshikimate  (cytosol)

5. Shikimate dehydrogenase, EC 1.1.1.25, 1.1.1.282
   NADPH + H+ + 3-Dehydroshikimate <=> NADP+ + Shikimate  (cytosol)

6. Shikimate kinase, EC 2.7.1.71
   ATP C10H12N5O13P3 + Shikimate => H+ + ADP C10H12N5O10P2 + Shikimate 5-phosphate  (cytosol)

7. 3-phosphoshikimate 1-carboxyvinyltransferase, EC 2.5.1.19
   Phosphoenolpyruvate + Shikimate 5-phosphate <=> Phosphate + 5-O-(1-Carboxyvinyl)-3-phosphoshikimate  (cytosol)

8. Chorismate synthase, EC 4.2.3.5
   5-O-(1-Carboxyvinyl)-3-phosphoshikimate => Phosphate + Chorismate  (cytosol)

9. Anthranilate synthase, EC 4.1.3.27
   L-Glutamine + Chorismate => H+ + Pyruvate + L-Glutamate + Anthranilate  (cytosol)

10. Acetyl-CoA:anthranilate acetyltransferase
   Acetyl-CoA + Anthranilate => CoA + N-Acetylanthranilate  (cytosol)

11. Anthranilate phosphoribosyltransferase, EC 2.4.2.18
   Anthranilate + 5-Phospho-alpha-D-ribose 1-diphosphate => Diphosphate + N-(5-Phospho-D-ribosyl)anthranilate  (cytosol)

12. Phosphoribosylanthranilate isomerase (irreversible), EC 5.3.1.24
   N-(5-Phospho-D-ribosyl)anthranilate => 1-(2-Carboxyphenylamino)-1-deoxy-D-ribulose 5-phosphate  (cytosol)

13. Indole-3-glycerol-phosphate synthase, EC 4.1.1.48
   H+ + 1-(2-Carboxyphenylamino)-1-deoxy-D-ribulose 5-phosphate => H2O + CO2 + C'-(3-Indolyl)-glycerol 3-phosphate  (cytosol)

14. Tryptophan synthase (indoleglycerol phosphate), EC 4.2.1.20
   L-Serine + C'-(3-Indolyl)-glycerol 3-phosphate => H2O + L-Tryptophan + Glyceraldehyde 3-phosphate  (cytosol)

15. Tryptophanase (L-tryptophan), EC 4.1.99.1
   H2O + L-Tryptophan <=> Ammonium + Pyruvate + Indole  (cytosol)

16. Tryptophan synthase (indole), EC 4.2.1.122, 4.2.1.20
   L-Serine + Indole => H2O + L-Tryptophan  (cytosol)

17. Tryptophan synthase (indoleglycerol phosphate), EC 4.1.2.8, 4.2.1.20
   C'-(3-Indolyl)-glycerol 3-phosphate => Glyceraldehyde 3-phosphate + Indole  (cytosol)

18. Phenylalanine transaminase, EC 2.6.1.1, 2.6.1.5, 2.6.1.57
   2-Oxoglutarate + L-Phenylalanine <=> L-Glutamate + Phenylpyruvate  (cytosol)

19. Tyrosine transaminase, EC 2.6.1.1, 2.6.1.5, 2.6.1.57
   2-Oxoglutarate + L-Tyrosine <=> L-Glutamate + 3-(4-Hydroxyphenyl)pyruvate  (cytosol)

20. IOR3
   H+ + CoA + Oxidized ferredoxin + 3-(4-Hydroxyphenyl)pyruvate <=> CO2 + Reduced ferredoxin + 4 Hydroxyphenylacetyl CoA C29H42N7O18P3S  (cytosol)

21. IOR
   H+ + CoA + Oxidized ferredoxin + Indolepyruvate C11H8NO3 <=> CO2 + Reduced ferredoxin + S-2-(indol-3-yl)acetyl-CoA  (cytosol)

22. IOR2
   H+ + CoA + Oxidized ferredoxin + Phenylpyruvate <=> CO2 + Reduced ferredoxin + Phenylacetyl-CoA  (cytosol)

23. Chorismate mutase, EC 5.4.99.5
   Chorismate => Prephenate  (cytosol)

24. Prephenate dehydrogenase, EC 1.3.1.12
   NAD+ + Prephenate => NADH + CO2 + 3-(4-Hydroxyphenyl)pyruvate  (cytosol)

25. Prephenate dehydrogenase  NADP, EC 1.3.1.13
   NADP+ + Prephenate => NADPH + CO2 + 3-(4-Hydroxyphenyl)pyruvate  (cytosol)

26. Prephenate dehydratase, EC 4.2.1.51, 4.2.1.91
   H+ + Prephenate => H2O + CO2 + Phenylpyruvate  (cytosol)

27. Indole 3 pyruvate decarboxylase, EC 4.1.1.43, 4.1.1.74
   H+ + Indolepyruvate C11H8NO3 <=> CO2 + Indole 3 acetaldehyde C10H9NO  (cytosol)

28. N formyltyrosine oxidase
   NADP+ + N N bisformyl dityrosine C20H22N2O8 <=> NADPH + H+ + 2 N Formyl L tyrosine C10H10NO4  (cytosol)

29. L tyrosine N formyltransferase
   L-Tyrosine + 10-Formyltetrahydrofolate => H+ + 5,6,7,8-Tetrahydrofolate + N Formyl L tyrosine C10H10NO4  (cytosol)

Subsystem: Tyrosine, Tryptophan, and Phenylalanine Metabolism